One subsystem of AGORA2 Blautia nov ERR1022275, a genome-scale metabolic model of Blautia nov ERR1022275, version 2.01: 19 reactions and 17 genes.

1. 1,4-beta-D-Glucan glucohydrolase, EC 3.2.1.21
   cellobiose + Water -> 2 D-glucose  (cytosol)
   Genes: ERR1022275.contigs.RAST.CDS.3668 or ERR1022275.contigs.RAST.CDS.286 or ERR1022275.contigs.RAST.CDS.2137 or ERR1022275.contigs.RAST.CDS.1846 or ERR1022275.contigs.RAST.CDS.2308

2. beta-glucosidase (methyl-alpha-D-glucoside), EC 3.2.1.21
   Water + alpha-Methyl-D-glucoside <-> D-glucose + methanol  (cytosol)
   Genes: ERR1022275.contigs.RAST.CDS.286 or ERR1022275.contigs.RAST.CDS.3668 or ERR1022275.contigs.RAST.CDS.2308 or ERR1022275.contigs.RAST.CDS.1846 or ERR1022275.contigs.RAST.CDS.2137

3. beta-glucosidase, EC 3.2.1.21
   Water + beta-Methylglucoside <-> D-glucose + methanol  (cytosol)
   Genes: ERR1022275.contigs.RAST.CDS.2137 or ERR1022275.contigs.RAST.CDS.1846 or ERR1022275.contigs.RAST.CDS.2308 or ERR1022275.contigs.RAST.CDS.3668 or ERR1022275.contigs.RAST.CDS.286

4. Maltodextrin glucosidase (dextrin), EC 3.2.1.20
   Dextrin + 5 Water -> 6 D-glucose  (cytosol)
   Genes: ERR1022275.contigs.RAST.CDS.996 or ERR1022275.contigs.RAST.CDS.3287

5. beta-fructofuranosidase, EC 3.2.1.26
   Water + Sucrose 6-phosphate -> D-Fructose + D-Glucose 6-phosphate  (cytosol)
   Genes: ERR1022275.contigs.RAST.CDS.2928

6. glycogen synthase (ADPGlc), EC 2.4.1.21
   ADP alpha-D-glucoside(2-) -> ADP + Glycogen + proton  (cytosol)
   Genes: ERR1022275.contigs.RAST.CDS.3570

7. glycogen phosphorylase
   Glycogen + hydrogenphosphate -> D-Glucose 1-phosphate  (cytosol)
   Genes: ERR1022275.contigs.RAST.CDS.1479 or ERR1022275.contigs.RAST.CDS.3474

8. Isomaltose 6-alpha-D-glucanohydrolase, EC 3.2.1.10
   Water + Isomaltose, Brachiose -> 2 D-glucose  (cytosol)
   Genes: ERR1022275.contigs.RAST.CDS.996 or ERR1022275.contigs.RAST.CDS.3287

9. maltose-6-phosphate hydrolase, EC 3.2.1.122
   Water + Maltose 6-phosphate -> D-Glucose 6-phosphate + D-glucose  (cytosol)
   Genes: ERR1022275.contigs.RAST.CDS.695

10. Amylomaltase (maltotriose), EC 2.4.1.25
   Maltose + maltotriose -> D-glucose + Maltotetraose  (cytosol)
   Genes: ERR1022275.contigs.RAST.CDS.2992 or ERR1022275.contigs.RAST.CDS.2665

11. Amylomaltase (maltotetraose), EC 2.4.1.25
   Maltose + Maltotetraose -> D-glucose + maltopentaose  (cytosol)
   Genes: ERR1022275.contigs.RAST.CDS.2992 or ERR1022275.contigs.RAST.CDS.2665

12. Amylomaltase (maltopentaose), EC 2.4.1.25
   Maltose + maltopentaose -> D-glucose + Maltohexaose  (cytosol)
   Genes: ERR1022275.contigs.RAST.CDS.2665 or ERR1022275.contigs.RAST.CDS.2992

13. Amylomaltase (maltohexaose), EC 2.4.1.25
   Maltose + Maltohexaose -> D-glucose + maltoheptaose  (cytosol)
   Genes: ERR1022275.contigs.RAST.CDS.2992 or ERR1022275.contigs.RAST.CDS.2665

14. Maltodextrin glucosidase (maltoheptaose), EC 3.2.1.1
   Water + maltoheptaose -> D-glucose + Maltohexaose  (cytosol)
   Genes: ERR1022275.contigs.RAST.CDS.3287 or ERR1022275.contigs.RAST.CDS.996

15. Maltodextrin glucosidase (maltohexaose), EC 3.2.1.1
   Water + Maltohexaose -> D-glucose + maltopentaose  (cytosol)
   Genes: ERR1022275.contigs.RAST.CDS.996 or ERR1022275.contigs.RAST.CDS.3287

16. Maltodextrin glucosidase (maltopentaose), EC 3.2.1.1
   Water + maltopentaose -> D-glucose + Maltotetraose  (cytosol)
   Genes: ERR1022275.contigs.RAST.CDS.3287 or ERR1022275.contigs.RAST.CDS.996

17. Maltodextrin glucosidase (maltotetraose), EC 3.2.1.1
   Water + Maltotetraose -> D-glucose + maltotriose  (cytosol)
   Genes: ERR1022275.contigs.RAST.CDS.3287 or ERR1022275.contigs.RAST.CDS.996

18. Maltodextrin Glucosidase (Maltotriose), EC 3.2.1.20
   Water + maltotriose -> D-glucose + Maltose  (cytosol)
   Genes: ERR1022275.contigs.RAST.CDS.3287 or ERR1022275.contigs.RAST.CDS.996

19. Alpha-Glucosidase, EC 3.2.1.20
   Water + Maltose -> 2 D-glucose  (cytosol)
   Genes: (ERR1022275.contigs.RAST.CDS.3287 or ERR1022275.contigs.RAST.CDS.996) or ERR1022275.contigs.RAST.CDS.3288 or (ERR1022275.contigs.RAST.CDS.400 or ERR1022275.contigs.RAST.CDS.1221)

Subsystem: Starch and sucrose metabolism